Reactions with no subsystem in Enterococcus avium ATCC 14025
Subsystem of AGORA 1.03 Enterococcus avium ATCC 14025, a genome-scale metabolic model of Enterococcus avium ATCC 14025. It holds 13 reactions and 23 genes.

1. ATP synthase (four protons for one ATP) (ATPS4)
   ADP [cytosol] + 4 H+ [extracellular space] + phosphate [cytosol] -> ATP [cytosol] + H2O [cytosol] + 3 H+ [cytosol]
   Genes: (1140002.3.peg.3446 and 1140002.3.peg.3447 and 1140002.3.peg.3448 and 1140002.3.peg.3449 and 1140002.3.peg.3450 and 1140002.3.peg.3451 and 1140002.3.peg.3452 and 1140002.3.peg.3453) or (1140002.3.peg.4267 and 1140002.3.peg.4268 and 1140002.3.peg.4269 and 1140002.3.peg.4270 and 1140002.3.peg.4271 and 1140002.3.peg.4272 and 1140002.3.peg.4273 and 1140002.3.peg.4274)

2. cytochrome oxidase bd (ubiquinol-8: 2 protons) (CYTBD)
   2 H+ [cytosol] + 0.5 O2 [cytosol] + Ubiquinol-8 [cytosol] -> H2O [cytosol] + 2 H+ [extracellular space] + Ubiquinone-8 [cytosol]
   Genes: 1140002.3.peg.499 and 1140002.3.peg.500

3. hydrogenase (ubiquinone-8: 2 protons) (HYD1)
   Hydrogen [cytosol] + 2 H+ [cytosol] + Ubiquinone-8 [cytosol] -> 2 H+ [extracellular space] + Ubiquinol-8 [cytosol]
   Genes: unknown genes and g.29873.CDS.1420 and unknown genes

4. NADH dehydrogenase (ubiquinone-8 ) (NADH5)
   H+ + NADH + Ubiquinone-8 -> NAD+ + Ubiquinol-8  (cytosol)
   Genes: g.29873.CDS.3526

5. NADH dehydrogenase (ubiquinone-8 & 3.5 protons) (NADH6), EC 1.6.5.3
   4.5 H+ [cytosol] + NADH [cytosol] + Ubiquinone-8 [cytosol] -> 3.5 H+ [extracellular space] + NAD+ [cytosol] + Ubiquinol-8 [cytosol]
   Genes: g.29873.CDS.4357

6. NADH dehydrogenase (demethylmenaquinone-8 & 2.8 protons) (NADH8), EC 1.6.5.3
   2-Demethylmenaquinone 8 [cytosol] + 3.8 H+ [cytosol] + NADH [cytosol] -> 2-Demethylmenaquinol 8 [cytosol] + 2.8 H+ [extracellular space] + NAD+ [cytosol]
   Genes: g.29873.CDS.4357

7. NADH dehydrogenase (demethylmenaquinone-8 & 0 protons) (NADH9)
   2-Demethylmenaquinone 8 + H+ + NADH -> 2-Demethylmenaquinol 8 + NAD+  (cytosol)
   Genes: g.29873.CDS.3526

8. nitrite Reductase (NADH) (NTRIR2x), EC 1.7.1.15, 1.7.1.4
   5 H+ + 3 NADH + Nitrite -> 2 H2O + 3 NAD+ + Ammonium  (cytosol)
   Genes: 1140002.3.peg.4187 and 1140002.3.peg.4188

9. Nitrite reductase (NADP) (NTRIR2y), EC 1.7.1.4
   5 H+ + 3 NADPH + Nitrite -> 2 H2O + 3 NADP+ + Ammonium  (cytosol)
   Genes: 1140002.3.peg.4187 and 1140002.3.peg.4188

10. cytochrome oxidase bd (menaquinol-8: 2 protons) (CYTBD2)
   2 H+ [cytosol] + Menaquinol 8 [cytosol] + 0.5 O2 [cytosol] -> H2O [cytosol] + 2 H+ [extracellular space] + Menaquinone 8 [cytosol]
   Genes: 1140002.3.peg.499 and 1140002.3.peg.500

11. NADH dehydrogenase (menaquinone-8 & 0 protons) (NADH10)
   H+ + Menaquinone 8 + NADH -> Menaquinol 8 + NAD+  (cytosol)
   Genes: g.29873.CDS.3526

12. NADH dehydrogenase (menaquinone-8 & 2 protons) (NADH7), EC 1.6.5.3
   3 H+ [cytosol] + Menaquinone 8 [cytosol] + NADH [cytosol] -> 2 H+ [extracellular space] + Menaquinol 8 [cytosol] + NAD+ [cytosol]
   Genes: g.29873.CDS.4357

13. biomass117
   0.0079397 10-Formyltetrahydrofolate + 0.0079397 2-Demethylmenaquinone 8 + 0.0079397 5-Methyltetrahydrofolate + 0.0079397 acyl carrier protein + 0.0018061 Peptidoglycan polymer (n subunits) + 0.0079397 Adenosylcobalamin + 0.0018061 Anteisoheptadecanoyllipoteichoic acid (n=24), linked, unsubstituted + 0.0018061 Anteisoheptadecanoyllipoteichoic acid (n=24), linked, N-acetyl-D-glucosamine + 0.0018061 Anteisoheptadecanoyllipoteichoic acid (n=24), linked, D-alanine substituted + 0.0018061 Anteisoheptadecanoyllipoteichoic acid (n=24), linked, glucose substituted + 0.26756 L-alanine + 0.0079397 S-Adenosyl-L-methionine + 0.1934 L-argininium(1+) + 0.14833 L-asparagine + 0.14833 L-aspartate(1-) + 41.2914 ATP + 0.0079397 calcium(2+) + 0.0079397 Chloride + 0.0085871 cardiolipin (tetraoctadecanoyl, n-C18:0) + 0.0085871 cardiolipin (14-methyl-hexadecanoyl, anteiso-C17) + 0.0085871 cardiolipin (15-methyl-hexadecanoyl, iso-C17) + 0.0079397 CoA + 0.0079397 Co2+ + 0.026124 CTP + 0.0079397 Cu2+ + 0.056954 L-cysteine + 0.016403 dATP + 0.010473 dCTP + 0.010473 dGTP + DNA replication + 0.016403 dTTP + 0.0079397 FAD + 0.0079397 Fe2+ + 0.0079397 Fe3+ + 0.26101 L-glutamine + 0.26101 L-glutamate(1-) + 0.40933 Glycine + 0.0018061 glycerol teichoic acid (n=45), linked, unsubstituted + 0.0018061 glycerol teichoic acid (n=45), linked, D-ala substituted + 0.0018061 glycerol teichoic acid (n=45), linked, glucose substituted + 0.0079397 Reduced glutathione + 0.042403 GTP + 41.257 H+ + 0.081948 L-histidine + 0.0018061 Isoheptadecanoyllipoteichoic acid (n=24), linked, unsubstituted + 0.0018061 Isoheptadecanoyllipoteichoic acid (n=24), linked, N-acetyl-D-glucosamine + 0.0018061 Isoheptadecanoyllipoteichoic acid (n=24), linked, D-alanine substituted + 0.0018061 Isoheptadecanoyllipoteichoic acid (n=24), linked, glucose substituted + 0.27043 L-isoleucine + 0.0079397 potassium + 0.34746 L-leucine + 0.3237 L-lysinium(1+) + 0.1135 L-methionine + 0.0079397 magnesium + 0.0079397 Mn2+ + 0.0079397 Menaquinone 8 + 0.0079397 NAD+ + 0.0079397 NADP+ + 0.0085871 phosphatidylethanolamine (dioctadecanoyl, n-C18:0) + 0.0085871 Phosphatidylethanolamine (14-methyl-hexadecanoyl, anteiso-C17) + 0.0085871 Phosphatidylethanolamine (15-methyl-hexadecanoyl, iso-C17) + 0.0085871 Phosphatidylglycerol (dioctadecanoyl, n-C18:0) + 0.0085871 Phosphatidylglycerol (14-methyl-hexadecanoyl, anteiso-C17) + 0.0085871 Phosphatidylglycerol (15-methyl-hexadecanoyl, iso-C17) + 0.17619 L-phenylalanine + 0.0079397 Protoheme + 0.16103 L-proline + Protein biosynthesis + 0.0079397 Putrescine + 0.0079397 Pyridoxal 5-phosphate + 0.0079397 Ubiquinone-8 + 0.0079397 Riboflavin + RNA transcription + 0.21675 L-serine + 0.0079397 Siroheme + 0.0079397 sulfate + 0.0079397 Spermidine + 0.0018061 Stearoyllipoteichoic acid (n=24), linked, unsubstituted + 0.0018061 Stearoyllipoteichoic acid (n=24), linked, N-acetyl-D-glucosamine + 0.0018061 Stearoyllipoteichoic acid (n=24), linked, D-alanine substituted + 0.0018061 Stearoyllipoteichoic acid (n=24), linked, glucose substituted + 0.0018061 minor teichoic acid (acetylgalactosamine glucose phosphate, n=30) + 0.0079397 5,6,7,8-Tetrahydrofolate + 0.0079397 Thiamine diphosphate + 0.18684 L-threonine + 0.054496 L-tryptophan + 0.11104 L-tyrosine + 0.0018061 Undecaprenyl diphosphate + 0.028225 UTP + 0.30772 L-valine + 0.0079397 Zinc -> 0.0072242 Peptidoglycan polymer (n-1 subunits) + 41.257 ADP + 0.0079397 apoprotein + Produced biomass + 0.0079397 Cobinamide + 0.0079397 5,6-Dimethylbenzimidazole + 45.354 H2O + 41.2491 phosphate + 0.1849 Diphosphate  (cytosol)

Genes: 1140002.3.peg.3446, 1140002.3.peg.3447, 1140002.3.peg.3448, 1140002.3.peg.3449, 1140002.3.peg.3450, 1140002.3.peg.3451, 1140002.3.peg.3452, 1140002.3.peg.3453, 1140002.3.peg.4267, 1140002.3.peg.4268, 1140002.3.peg.4269, 1140002.3.peg.4270, 1140002.3.peg.4271, 1140002.3.peg.4272, 1140002.3.peg.4273, 1140002.3.peg.4274, 1140002.3.peg.499, 1140002.3.peg.500, g.29873.CDS.1420, g.29873.CDS.3526, g.29873.CDS.4357, 1140002.3.peg.4187, 1140002.3.peg.4188